Transport [c, ce] in Saccharomyces cerevisiae S288C
Subsystem of Model Exported from COBRA Toolbox (hongzhonglu/yeast_GEM_multi_omics_analysis), a genome-scale metabolic model of Saccharomyces cerevisiae S288C. It holds 35 reactions and 11 genes.

- ergosterol (s_0665) <-> ergosterol (s_0666) in the cytoplasm. ergosterol transport, encoded by PDR11 [YIL013C] or AUS1 [YOR011W].
- fecosterol (s_0699) <-> fecosterol (s_0700) in the cytoplasm. fecosterol transport, encoded by PDR11 [YIL013C] or AUS1 [YOR011W].
- (1->3)-beta-D-glucan (s_0001) <-> (1->3)-beta-D-glucan (s_0002) in the cytoplasm. (1->3)-beta-D-glucan transport, no gene assigned.
- choline (s_0511) <-> choline (s_0512) in the cytoplasm. choline transport, encoded by HNM1 [YGL077C] or PNS1 [YOR161C].
- zymosterol (s_1568) <-> zymosterol (s_1569) in the cytoplasm. zymosterol transport, encoded by PDR11 [YIL013C] or AUS1 [YOR011W].
- ATP (s_0434) <-> ATP (s_2856) in the cytoplasm. ATP transport, cytoplasm-cell envelope, no gene assigned.
- ADP (s_0394) <-> ADP (s_3324) in the cytoplasm. ADP transport, cytoplasm-cell envelope, no gene assigned.
- H+ (s_0794) <-> H+ (s_0793) in the cytoplasm. H+ transport, cytoplasm-cell envelope, no gene assigned.
- H2O (s_0803) <-> H2O (s_3449) in the cytoplasm. H2O transport, cytoplasm-cell envelope, encoded by AQY2 [YLL052C] or YLL053C or AQY1 [YPR192W].
- phosphate (s_1322) <-> phosphate (s_3536) in the cytoplasm. phosphate transport, cytoplasm-cell envelope, encoded by PHO87 [YCR037C] or PHO90 [YJL198W] or PHO84 [YML123C].
- sn-glycero-3-phosphocholine (s_1432) <-> sn-glycero-3-phosphocholine (s_1433) in the cytoplasm. sn-glycero-3-phosphocholine transport, cell envelope-cytoplasm, encoded by GIT1 [YCR098C].
- palmitate (s_3463) <-> palmitate (s_1286) in the cytoplasm. palmitate transport, cell envelope-cytoplasm, no gene assigned.
- palmitoleate (s_3451) <-> palmitoleate (s_1293) in the cytoplasm. palmitoleate transport, cell envelope-cytoplasm, no gene assigned.
- stearate (s_3464) <-> stearate (s_1449) in the cytoplasm. stearate transport, cell envelope-cytoplasm, no gene assigned.
- oleate (s_3459) <-> oleate (s_1260) in the cytoplasm. oleate transport, cell envelope-cytoplasm, no gene assigned.
- icosanoyl-CoA (s_2861) <-> icosanoyl-CoA (s_2878) in the cytoplasm. icosanoyl-CoA transport, cell envelope-cytoplasm, no gene assigned.
- docosanoyl-CoA (s_2863) <-> docosanoyl-CoA (s_2880) in the cytoplasm. docosanoyl-CoA transport, cell envelope-cytoplasm, no gene assigned.
- tetracosanoyl-CoA (s_2865) <-> tetracosanoyl-CoA (s_1479) in the cytoplasm. tetracosanoyl-CoA transport, cell envelope-cytoplasm, no gene assigned.
- hexacosanoyl-CoA (s_2867) <-> hexacosanoyl-CoA (s_0816) in the cytoplasm. hexacosanoyl-CoA transport, cell envelope-cytoplasm, no gene assigned.
- 1-phosphatidyl-1D-myo-inositol 4,5-bisphosphate (1-16:0, 2-16:1) (s_3408) <-> 1-phosphatidyl-1D-myo-inositol 4,5-bisphosphate (1-16:0, 2-16:1) (s_3496) in the cytoplasm. 1-phosphatidyl-1D-myo-inositol 4,5-bisphosphate (1-16:0, 2-16:1) transport, cell envelope-cytoplasm, no gene assigned.
- 1-phosphatidyl-1D-myo-inositol 4,5-bisphosphate (1-16:1, 2-16:1) (s_3409) <-> 1-phosphatidyl-1D-myo-inositol 4,5-bisphosphate (1-16:1, 2-16:1) (s_3499) in the cytoplasm. 1-phosphatidyl-1D-myo-inositol 4,5-bisphosphate (1-16:1, 2-16:1) transport, cell envelope-cytoplasm, no gene assigned.
- 1-phosphatidyl-1D-myo-inositol 4,5-bisphosphate (1-18:0, 2-16:1) (s_3410) <-> 1-phosphatidyl-1D-myo-inositol 4,5-bisphosphate (1-18:0, 2-16:1) (s_3501) in the cytoplasm. 1-phosphatidyl-1D-myo-inositol 4,5-bisphosphate (1-18:0, 2-16:1) transport, cell envelope-cytoplasm, no gene assigned.
- 1-phosphatidyl-1D-myo-inositol 4,5-bisphosphate (1-18:1, 2-16:1) (s_3411) <-> 1-phosphatidyl-1D-myo-inositol 4,5-bisphosphate (1-18:1, 2-16:1) (s_3503) in the cytoplasm. 1-phosphatidyl-1D-myo-inositol 4,5-bisphosphate (1-18:1, 2-16:1) transport, cell envelope-cytoplasm, no gene assigned.
- 1-phosphatidyl-1D-myo-inositol 4,5-bisphosphate (1-16:0, 2-18:1) (s_3412) <-> 1-phosphatidyl-1D-myo-inositol 4,5-bisphosphate (1-16:0, 2-18:1) (s_3505) in the cytoplasm. 1-phosphatidyl-1D-myo-inositol 4,5-bisphosphate (1-16:0, 2-18:1) transport, cell envelope-cytoplasm, no gene assigned.
- 1-phosphatidyl-1D-myo-inositol 4,5-bisphosphate (1-16:1, 2-18:1) (s_3413) <-> 1-phosphatidyl-1D-myo-inositol 4,5-bisphosphate (1-16:1, 2-18:1) (s_3507) in the cytoplasm. 1-phosphatidyl-1D-myo-inositol 4,5-bisphosphate (1-16:1, 2-18:1) transport, cell envelope-cytoplasm, no gene assigned.
- 1-phosphatidyl-1D-myo-inositol 4,5-bisphosphate (1-18:0, 2-18:1) (s_3414) <-> 1-phosphatidyl-1D-myo-inositol 4,5-bisphosphate (1-18:0, 2-18:1) (s_3509) in the cytoplasm. 1-phosphatidyl-1D-myo-inositol 4,5-bisphosphate (1-18:0, 2-18:1) transport, cell envelope-cytoplasm, no gene assigned.
- 1-phosphatidyl-1D-myo-inositol 4,5-bisphosphate (1-18:1, 2-18:1) (s_3415) <-> 1-phosphatidyl-1D-myo-inositol 4,5-bisphosphate (1-18:1, 2-18:1) (s_3511) in the cytoplasm. 1-phosphatidyl-1D-myo-inositol 4,5-bisphosphate (1-18:1, 2-18:1) transport, cell envelope-cytoplasm, no gene assigned.
- 1-phosphatidyl-1D-myo-inositol 4-phosphate (1-16:0, 2-16:1) (s_3325) <-> 1-phosphatidyl-1D-myo-inositol 4-phosphate (1-16:0, 2-16:1) (s_3576) in the cytoplasm. 1-phosphatidyl-1D-myo-inositol 4-phosphate (1-16:0, 2-16:1) transport, cell envelope-cytoplasm, no gene assigned.
- 1-phosphatidyl-1D-myo-inositol 4-phosphate (1-16:1, 2-16:1) (s_3327) <-> 1-phosphatidyl-1D-myo-inositol 4-phosphate (1-16:1, 2-16:1) (s_3577) in the cytoplasm. 1-phosphatidyl-1D-myo-inositol 4-phosphate (1-16:1, 2-16:1) transport, cell envelope-cytoplasm, no gene assigned.
- 1-phosphatidyl-1D-myo-inositol 4-phosphate (1-18:0, 2-16:1) (s_3329) <-> 1-phosphatidyl-1D-myo-inositol 4-phosphate (1-18:0, 2-16:1) (s_3578) in the cytoplasm. 1-phosphatidyl-1D-myo-inositol 4-phosphate (1-18:0, 2-16:1) transport, cell envelope-cytoplasm, no gene assigned.
- 1-phosphatidyl-1D-myo-inositol 4-phosphate (1-18:1, 2-16:1) (s_3331) <-> 1-phosphatidyl-1D-myo-inositol 4-phosphate (1-18:1, 2-16:1) (s_3579) in the cytoplasm. 1-phosphatidyl-1D-myo-inositol 4-phosphate (1-18:1, 2-16:1) transport, cell envelope-cytoplasm, no gene assigned.
- 1-phosphatidyl-1D-myo-inositol 4-phosphate (1-16:0, 2-18:1) (s_3333) <-> 1-phosphatidyl-1D-myo-inositol 4-phosphate (1-16:0, 2-18:1) (s_3580) in the cytoplasm. 1-phosphatidyl-1D-myo-inositol 4-phosphate (1-16:0, 2-18:1) transport, cell envelope-cytoplasm, no gene assigned.
- 1-phosphatidyl-1D-myo-inositol 4-phosphate (1-16:1, 2-18:1) (s_3335) <-> 1-phosphatidyl-1D-myo-inositol 4-phosphate (1-16:1, 2-18:1) (s_3581) in the cytoplasm. 1-phosphatidyl-1D-myo-inositol 4-phosphate (1-16:1, 2-18:1) transport, cell envelope-cytoplasm, no gene assigned.
- 1-phosphatidyl-1D-myo-inositol 4-phosphate (1-18:0, 2-18:1) (s_3337) <-> 1-phosphatidyl-1D-myo-inositol 4-phosphate (1-18:0, 2-18:1) (s_3582) in the cytoplasm. 1-phosphatidyl-1D-myo-inositol 4-phosphate (1-18:0, 2-18:1) transport, cell envelope-cytoplasm, no gene assigned.
- 1-phosphatidyl-1D-myo-inositol 4-phosphate (1-18:1, 2-18:1) (s_3339) <-> 1-phosphatidyl-1D-myo-inositol 4-phosphate (1-18:1, 2-18:1) (s_3583) in the cytoplasm. 1-phosphatidyl-1D-myo-inositol 4-phosphate (1-18:1, 2-18:1) transport, cell envelope-cytoplasm, no gene assigned.

Genes: PDR11, AUS1, HNM1, PNS1, AQY2, YLL053C, AQY1, PHO87, PHO90, PHO84, GIT1